Transport, Outer Membrane Porin in an organism or community that the file does not name
Subsystem of SRR9222089.asm1 (Gibbons-Lab/2021_microbiome_course_data), a genome-scale metabolic model of an organism or community that the file does not name. It holds 85 reactions and 7 genes.
The model file names no subsystems; reactions are grouped by the subsystem or pathway that their identifiers have in BiGG, VMH, KEGG or MetaCyc, so a group may be only a fragment of its pathway.

reaction | equation | compartment | EC | gene rule | PMID
3AMP transport via diffusion (extracellular to periplasm) | 3 AMP [extracellular space] <=> 3 AMP [periplasm] | several | - | - | -
3CMP transport via diffusion (extracellular to periplasm) | 3 CMP [extracellular space] <=> 3 CMP [periplasm] | several | - | - | -
3GMP transport via diffusion (extracellular to periplasm) | Guanosine 3 phosphate [extracellular space] <=> Guanosine 3 phosphate [periplasm] | several | - | - | -
3UMP transport via diffusion (extracellular to periplasm) | 3 UMP [extracellular space] <=> 3 UMP [periplasm] | several | - | - | -
5-Dehydro-D-gluconate transport via diffusion (extracellular to periplasm) | 5-Dehydro-D-gluconate [extracellular space] <=> 5-Dehydro-D-gluconate [periplasm] | several | - | - | -
Adenine transport via diffusion (extracellular to periplasm) | Adenine [extracellular space] <=> Adenine [periplasm] | several | - | - | -
AEP transport via diffusion extracellular to periplasm | 2-Aminoethylphosphonate [extracellular space] <=> 2-Aminoethylphosphonate [periplasm] | several | - | - | -
L-alanine transport via diffusion (extracellular to periplasm) | L-Alanine [extracellular space] <=> L-Alanine [periplasm] | several | - | - | -
L-arabinose transport via diffusion (extracellular to periplasm) | L-Arabinose [extracellular space] <=> L-Arabinose [periplasm] | several | - | - | -
L-arginine transport via diffusion (extracellular to periplasm) | L-Arginine [extracellular space] <=> L-Arginine [periplasm] | several | - | - | -
L-asparagine transport via diffusion (extracellular to periplasm) | L-Asparagine [extracellular space] <=> L-Asparagine [periplasm] | several | - | - | -
Butyrate transport via diffusion (extracellular to periplasm) | Butyrate (n-C4:0) [extracellular space] <=> Butyrate (n-C4:0) [periplasm] | several | - | - | -
Cadmium (Cd+2) transport via diffusion (extracellular to periplasm) | Cadmium [extracellular space] <=> Cadmium [periplasm] | several | - | - | -
Choline transport via diffusion (extracellular to periplasm) | Choline [extracellular space] <=> Choline [periplasm] | several | - | - | -
Cellobiose transport transport via diffusion extracellular to periplasm | Cellobiose [extracellular space] <=> Cellobiose [periplasm] | several | - | - | -
Chloramphenicol transport via diffusion (extracellular to periplasm) | Chloramphenicol [extracellular space] <=> Chloramphenicol [periplasm] | several | - | - | -
CO2 transport via diffusion (extracellular to periplasm) | CO2 [extracellular space] <=> CO2 [periplasm] | several | - | none (spontaneous) | -
L-carnitine transport via diffusion (extracellular to periplasm) | L-Carnitine [extracellular space] <=> L-Carnitine [periplasm] | several | - | - | -
Cytidine transport via diffusion (extracellular to periplasm) | Cytidine [extracellular space] <=> Cytidine [periplasm] | several | - | - | -
1,5-Diaminopentane transport via diffusion (extracellular to periplasm) | 1,5-Diaminopentane [extracellular space] <=> 1,5-Diaminopentane [periplasm] | several | - | - | -
Decanoate transport via diffusion (extracellular to periplasm) | Decanoate (n-C10:0) [extracellular space] <=> Decanoate (n-C10:0) [periplasm] | several | - | - | -
Doxorubicin transport via diffusion (extracellular to periplasm) | Doxorubicin [extracellular space] <=> Doxorubicin [periplasm] | several | - | - | -
Iron (II) transport via diffusion (extracellular to periplasm) | Fe2+ [extracellular space] <=> Fe2+ [periplasm] | several | - | k141_535_6 | -
D-fructuronate transport via diffusion (extracellular) | D-Fructuronate [extracellular space] <=> D-Fructuronate [periplasm] | several | - | - | -
D-fructose transport via diffusion (extracellular to periplasm) | D-Fructose [extracellular space] <=> D-Fructose [periplasm] | several | - | - | -
L-fucose transport via diffusion (extracellular to periplasm) | L-Fucose [extracellular space] <=> L-Fucose [periplasm] | several | - | - | -
Fusidic acid transport via diffusion (extracellular to periplasm) | Fusidic acid [extracellular space] <=> Fusidic acid [periplasm] | several | - | - | -
D-glucose 1-phosphate transport via diffusion | D-Glucose 1-phosphate [extracellular space] <=> D-Glucose 1-phosphate [periplasm] | several | - | - | -
D-galacturonate transport via diffusion (extracellular to periplasm) | D-Galacturonate [extracellular space] <=> D-Galacturonate [periplasm] | several | - | - | -
D-glucosamine 6-phosphate transport via diffusion (extracellular to periplasm) | D-Glucosamine 6-phosphate [extracellular space] <=> D-Glucosamine 6-phosphate [periplasm] | several | - | - | -
D-gluconate transport via diffusion (extracellular to periplasm) | D-Gluconate [extracellular space] <=> D-Gluconate [periplasm] | several | - | - | -
D-glucuronat transport via diffusion (extracellular to periplasm) | D-Glucuronate [extracellular space] <=> D-Glucuronate [periplasm] | several | - | - | -
L-glutamine transport via diffusion (extracellular to periplasm) | L-Glutamine [extracellular space] <=> L-Glutamine [periplasm] | several | - | - | -
L-glutamate transport via diffusion (extracellular to periplasm) | L-Glutamate [extracellular space] <=> L-Glutamate [periplasm] | several | - | - | -
Glycine betaine transport via diffusion (extracellular to periplasm) | Glycine betaine [extracellular space] <=> Glycine betaine [periplasm] | several | - | - | -
Glycerol-2-phosphate transport via diffusion (extracellular to periplasm) | Glycerol 2-phosphate [extracellular space] <=> Glycerol 2-phosphate [periplasm] | several | - | - | -
Glycerol-3-phosphate transport via diffusion (extracellular to periplasm) | Glycerol 3-phosphate [extracellular space] <=> Glycerol 3-phosphate [periplasm] | several | - | - | -
Glycine transport via diffusion (extracellular to periplasm) | Glycine [extracellular space] <=> Glycine [periplasm] | several | - | - | -
Guanosine transport via diffusion (extracellular to periplasm) | Guanosine [extracellular space] <=> Guanosine [periplasm] | several | - | - | -
Hydrogen peroxide transport via diffusion (external) | Hydrogen peroxide [extracellular space] <=> Hydrogen peroxide [periplasm] | several | - | none (spontaneous) | -
H2O transport via diffusion (extracellular to periplasm) | H2O [extracellular space] <=> H2O [periplasm] | several | - | k141_567_175 (can also be spontaneous) | -
H2s transport via diffusion (extracellular to periplasm) | Hydrogen sulfide [extracellular space] <=> Hydrogen sulfide [periplasm] | several | - | - | -
Hydrogen transport via diffusion (extracellular to periplasm) | Hydrogen [extracellular space] <=> Hydrogen [periplasm] | several | - | k141_556_17 and k141_589_112 and k141_589_114 | -
L-histidine transport via diffusion (extracellular to periplasm) | L-Histidine [extracellular space] <=> L-Histidine [periplasm] | several | - | - | -
Hexanoate transport via diffusion (extracellular to periplasm) | Hexanoate (n-C6:0) [extracellular space] <=> Hexanoate (n-C6:0) [periplasm] | several | - | - | -
L-idonate transport via diffusion (extracellular to periplasm) | L-Idonate [extracellular space] <=> L-Idonate [periplasm] | several | - | - | -
L-isoleucine transport via diffusion (extracellular to periplasm) | L-Isoleucine [extracellular space] <=> L-Isoleucine [periplasm] | several | - | - | -
Indole transport via diffusion (extracellular to periplasm) | Indole [extracellular space] <=> Indole [periplasm] | several | - | - | -
L-alanyl-L-glutamate transport via diffusion (extracellular to periplasm) | L-alanine-L-glutamate [extracellular space] <=> L-alanine-L-glutamate [periplasm] | several | - | - | -
Lactose transport via diffusion (extracellular to periplasm) | Lactose [extracellular space] <=> Lactose [periplasm] | several | - | - | -
L-Lyxose transport via diffusion (extracellular to periplasm) | L-Lyxose [extracellular space] <=> L-Lyxose [periplasm] | several | - | - | -
2-O-alpha-mannosyl-D-glycerate transport via diffusion (extracellular to periplasm) | 2(alpha-D-Mannosyl)-D-glycerate [extracellular space] <=> 2(alpha-D-Mannosyl)-D-glycerate [periplasm] | several | - | - | -
D-mannose transport via diffusion (extracellular to periplasm) | D-Mannose [extracellular space] <=> D-Mannose [periplasm] | several | - | - | -
Methanol transport via diffusion (extracellular to periplasm) | Methanol [extracellular space] <=> Methanol [periplasm] | several | - | none (spontaneous) | -
L-methionine transport via diffusion (extracellular to periplasm) | L-Methionine [extracellular space] <=> L-Methionine [periplasm] | several | - | - | -
Magnesium (Mg+2) transport via diffusion (extracellular to periplasm) | Magnesium [extracellular space] <=> Magnesium [periplasm] | several | - | k141_215_28 | -
Ammonia transport via diffusion (extracellular to periplasm) | Ammonium [extracellular space] <=> Ammonium [periplasm] | several | - | none (spontaneous) | -
NMN transport via diffusion (extracellular to periplasm) | NMN [extracellular space] <=> NMN [periplasm] | several | - | - | -
Nitrite transport via diffusion (extracellular to periplasm) | Nitrite [extracellular space] <=> Nitrite [periplasm] | several | - | - | -
Nitrate transport via diffusion (extracellular to periplasm) | Nitrate [extracellular space] <=> Nitrate [periplasm] | several | - | - | -
Oxygen transport via diffusion (extracellular to periplasm) | O2 [extracellular space] <=> O2 [periplasm] | several | - | none (spontaneous) | -
Octanoate transport via diffusion (extracellular to periplasm) | Octanoate (n-C8:0) [extracellular space] <=> Octanoate (n-C8:0) [periplasm] | several | - | - | -
Ornithine transport via diffusion (extracellular to periplasm) | Ornithine [extracellular space] <=> Ornithine [periplasm] | several | - | - | -
Phenethylacetaldehyde transport via diffusion (extracellular to periplasm) | Phenylacetaldehyde [extracellular space] <=> Phenylacetaldehyde [periplasm] | several | - | - | -
Phenethylamine transport via diffusion (extracellular to periplasm) | Phenethylamine [extracellular space] <=> Phenethylamine [periplasm] | several | - | - | -
L-Prolinylglycine transport via diffusion (extracellular to periplasm) | L-Prolinylglycine [extracellular space] <=> L-Prolinylglycine [periplasm] | several | - | - | -
L-proline transport via diffusion (extracellular to periplasm) | L-Proline [extracellular space] <=> L-Proline [periplasm] | several | - | - | -
Putrescine transport via diffusion (extracellular to periplasm) | Putrescine [extracellular space] <=> Putrescine [periplasm] | several | - | - | -
Ribose 5-phosphate transport via diffusion (extracellular to periplasm) | Alpha-D-Ribose 5-phosphate [extracellular space] <=> Alpha-D-Ribose 5-phosphate [periplasm] | several | - | - | -
L-rhamnose transport via diffusion (extracellular to periplasm) | L-Rhamnose [extracellular space] <=> L-Rhamnose [periplasm] | several | - | - | -
Selenate transport via diffusion (extracellular to periplasm) | Selenate [extracellular space] <=> Selenate [periplasm] | several | - | - | -
Selenite transport via diffusion (extracellular to periplasm) | Selenite [extracellular space] <=> Selenite [periplasm] | several | - | - | -
Sulfite transport via diffusion (extracellular to periplasm) | Sulfite [extracellular space] <=> Sulfite [periplasm] | several | - | - | -
Sulfate transport via diffusion (extracellular to periplasm) | Sulfate [extracellular space] <=> Sulfate [periplasm] | several | - | k141_339_28 | -
Sucrose transport transport via diffusion (extracellular to periplasm) | Sucrose [extracellular space] <=> Sucrose [periplasm] | several | - | - | -
Tetrathionate transport via diffusion extracellular to periplasm | Tetrathionate [extracellular space] <=> Tetrathionate [periplasm] | several | - | - | -
Thymidine transport via diffusion (extracellular to periplasm) | Thymidine [extracellular space] <=> Thymidine [periplasm] | several | - | - | -
Phospho-L-threonine transport via diffusion (extracellular to periplasm) | L-Threonine O-3-phosphate [extracellular space] <=> L-Threonine O-3-phosphate [periplasm] | several | - | - | -
Trehalose transport via diffusion (extracellular to periplasm) | Trehalose [extracellular space] <=> Trehalose [periplasm] | several | - | - | -
Tetracycline transport via diffusion (extracellular to periplasm) | Tetracycline [extracellular space] <=> Tetracycline [periplasm] | several | - | - | -
UMP transport via diffusion (extracellular to periplasm) | UMP [extracellular space] <=> UMP [periplasm] | several | - | - | -
Uracil transport via diffusion (extracellular to periplasm) | Uracil [extracellular space] <=> Uracil [periplasm] | several | - | - | -
L-valine transport via diffusion (extracellular to periplasm) | L-Valine [extracellular space] <=> L-Valine [periplasm] | several | - | - | -
Xanthine transport via diffusion (extracellular to periplasm) | Xanthine [extracellular space] <=> Xanthine [periplasm] | several | - | - | -
D-xylose transport via diffusion (extracellular to periplasm) | D-Xylose [extracellular space] <=> D-Xylose [periplasm] | several | - | - | -